Retinol metabolism in Shewanella halifaxensis (strain HAW-EB4)
Subsystem of Path2Models BMID000000140779, a genome-scale metabolic model of Shewanella halifaxensis (strain HAW-EB4). It holds 3 reactions and 4 genes.
The model assigns no subsystems; reactions are grouped by the KEGG pathway of their KEGG reaction, so a group may be only a fragment of its pathway. Arrows are two-way because the pipeline did not curate directions.

- H(+) + NADH(2-) + retinal <=> all-trans-retinol + NAD(+) in the intracellular. retinol:NAD+ oxidoreductase (EC 1.1.1.1, 1.1.1.105), encoded by Shal_3111 or Shal_4033.
- H(+) + retinal + NADPH <=> all-trans-retinol + NADP(+) in the intracellular. retinol: NADP+ oxidoreductase (EC 1.1.1.-, 1.1.1.105, 1.1.1.300), encoded by Shal_3111 or Shal_4033.
- H2O + all-trans-retinyl palmitate <=> H(+) + palmitate + all-trans-retinol in the intracellular. retinyl-palmitate palmitohydrolase (EC 3.1.1.-, 3.1.1.1, 3.1.1.13, 3.1.1.21, 3.1.1.3, 3.1.1.64), encoded by MetaCyc_GH1X_248_MONOMER or MetaCyc_GH1X_2483_MONOMER.

Genes: Shal_3111, Shal_4033, MetaCyc_GH1X_248_MONOMER, MetaCyc_GH1X_2483_MONOMER